# Protein export - Desulfovibrio sp. 86
KEGG pathway delf03060
Organism: Desulfovibrio sp. 86 (Prokaryotes > Bacteria > Thermodesulfobacteriota > Desulfovibrio)
The steps and any description are KEGG's general ones. This genome's genes are matched to them by orthology.
Only part of this genome's gene assignments is listed here.
Class: Genetic Information Processing > Folding, sorting and degradation

Genes:
- secE (DESU86_2827): preprotein translocase subunit SecE [K03073]
- secF (DESU86_1000): preprotein translocase subunit SecF [K03074]
- secY (DESU86_0730): preprotein translocase subunit SecY [K03076]
- lspA (DESU86_2069): signal peptidase II [K03101; EC 3.4.23.36]
- ffh (DESU86_0658): signal recognition particle subunit SRP54 [K03106; EC 3.6.5.4]
- ftsY (DESU86_0754): fused signal recognition particle receptor [K03110]
- tatA (DESU86_2135): sec-independent protein translocase protein TatA [K03116]
- tatA (DESU86_2635): sec-independent protein translocase protein TatA [K03116]
- tatA (DESU86_3306): sec-independent protein translocase protein TatA [K03116]
- tatC (DESU86_0662): sec-independent protein translocase protein TatC [K03118]
- yidC (DESU86_1050): YidC/Oxa1 family membrane protein insertase [K03217]
